One subsystem of SRR9219923.asm1 (Gibbons-Lab/2021_microbiome_course_data), a genome-scale metabolic model of an organism or community that the file does not name: 66 reactions and 2 genes.
The model file names no subsystems; reactions are grouped by the subsystem or pathway that their identifiers have in BiGG, VMH, KEGG or MetaCyc, so a group may be only a fragment of its pathway.

1. 3 Hydroxyacyl ACPCoA Transacylase
   (R)-3-Hydroxyoctanoyl-[acyl-carrier protein] + CoA <-> Acyl carrier protein + (R)-Hydroxyoctanoyl-CoA  (cytosol)

2. 3R  3 Hydroxyacyl CoANADP oxidoreductase, EC 1.1.1.36
   3-Oxooctanoyl-CoA + H+ + NADPH <-> (R)-Hydroxyoctanoyl-CoA + NADP+  (cytosol)
   Genes: k141_198_58

3. R 3 Hydroxyacid Acyl CoA Synthetase  C40
   ATP + (R)-3-Hydroxybutanoate + CoA -> (R)-3-Hydroxybutyryl-CoA + AMP + Diphosphate  (cytosol)
   Genes: k141_41_8

4. 3R  3 Hydroxyacyl CoANADP oxidoreductase, EC 1.1.1.36
   3-Oxodecanoyl-CoA + H+ + NADPH <-> (R)-Hydroxydecanoyl-CoA + NADP+  (cytosol)
   Genes: k141_198_58

5. R hydroxy acyl CoA thioesterase  C100
   (R)-Hydroxydecanoyl-CoA + H2O -> 3 hydroxydecanoic acid + CoA + H+  (cytosol)

6. R 3 Hydroxyacid Acyl CoA Synthetase  C100
   3 hydroxydecanoic acid + ATP + CoA -> (R)-Hydroxydecanoyl-CoA + AMP + Diphosphate  (cytosol)
   Genes: k141_41_8

7. R  Hydroxyacyl CoANADP oxidoreductase
   3-Oxododecanoyl-CoA + H+ + NADPH <-> (R)-3-Hydroxydodecanoyl-CoA + NADP+  (cytosol)
   Genes: k141_198_58

8. R hydroxy acyl CoA thioesterase  C120
   (R)-3-Hydroxydodecanoyl-CoA + H2O -> 3 Hydroxydodecanoic acid + CoA + H+  (cytosol)

9. R 3 Hydroxyacid Acyl CoA Synthetase  C120
   3 Hydroxydodecanoic acid + ATP + CoA -> (R)-3-Hydroxydodecanoyl-CoA + AMP + Diphosphate  (cytosol)
   Genes: k141_41_8

10. R  Hydroxyacyl CoANADP oxidoreductase
   3 oxo 5Z dodedecenyl CoA + H+ + NADPH <-> (R)-Hydroxydodecanoyl-5-en-CoA + NADP+  (cytosol)
   Genes: k141_198_58

11. R hydroxy acyl CoA thioesterase  C121
   (R)-Hydroxydodecanoyl-5-en-CoA + H2O -> 3 Hydroxydodecanoic 5 en acid + CoA + H+  (cytosol)

12. R 3 Hydroxyacid Acyl CoA Synthetase  C121
   3 Hydroxydodecanoic 5 en acid + ATP + CoA -> (R)-Hydroxydodecanoyl-5-en-CoA + AMP + Diphosphate  (cytosol)
   Genes: k141_41_8

13. R  Hydroxyacyl CoANADP oxidoreductase
   3 oxo 6Z dodedecenyl CoA + H+ + NADPH <-> 3 hydroxy 6Z dodedecenyl CoA + NADP+  (cytosol)
   Genes: k141_198_58

14. R hydroxy acyl CoA thioesterase  C121d6
   3 hydroxy 6Z dodedecenyl CoA + H2O -> 3 Hydroxydodecanoic 6 en acid + CoA + H+  (cytosol)

15. R 3 Hydroxyacid Acyl CoA Synthetase  C121d6
   3 Hydroxydodecanoic 6 en acid + ATP + CoA -> 3 hydroxy 6Z dodedecenyl CoA + AMP + Diphosphate  (cytosol)
   Genes: k141_41_8

16. 3R  3 Hydroxyacyl CoANADP oxidoreductase, EC 1.1.1.36
   3-Oxotetradecanoyl-CoA + H+ + NADPH <-> (R)-3-hydroxytetradecanoyl-coa + NADP+  (cytosol)
   Genes: k141_198_58

17. R hydroxy acyl CoA thioesterase  C140
   (R)-3-hydroxytetradecanoyl-coa + H2O -> 3 Hydroxytetradecanoic acid + CoA + H+  (cytosol)

18. R 3 Hydroxyacid Acyl CoA Synthetase  C140
   3 Hydroxytetradecanoic acid + ATP + CoA -> (R)-3-hydroxytetradecanoyl-coa + AMP + Diphosphate  (cytosol)
   Genes: k141_41_8

19. R  Hydroxyacyl CoANADP oxidoreductase
   3 oxo 5Z tetradecenyl CoA + H+ + NADPH <-> 3 hydroxy 5Z tetradecenyl CoA + NADP+  (cytosol)
   Genes: k141_198_58

20. R hydroxy acyl CoA thioesterase  C141
   3 hydroxy 5Z tetradecenyl CoA + H2O -> 3 hydroxy 5Z tetradecenic acid + CoA + H+  (cytosol)

21. R 3 Hydroxyacid Acyl CoA Synthetase  C141
   3 hydroxy 5Z tetradecenic acid + ATP + CoA -> 3 hydroxy 5Z tetradecenyl CoA + AMP + Diphosphate  (cytosol)
   Genes: k141_41_8

22. R  Hydroxyacyl CoANADP oxidoreductase
   3 oxo 7Z tetradecenyl CoA + H+ + NADPH <-> (R)-3-hydroxy-cis-myristol-7-eoyl-CoA + NADP+  (cytosol)
   Genes: k141_198_58

23. R hydroxy acyl CoA thioesterase  C141
   (R)-3-hydroxy-cis-myristol-7-eoyl-CoA + H2O -> 3 hydroxy cis myristol 7 en + CoA + H+  (cytosol)

24. R 3 Hydroxyacid Acyl CoA Synthetase  C141
   3 hydroxy cis myristol 7 en + ATP + CoA -> (R)-3-hydroxy-cis-myristol-7-eoyl-CoA + AMP + Diphosphate  (cytosol)
   Genes: k141_41_8

25. R  Hydroxyacyl CoANADP oxidoreductase
   3 oxo 5Z 8Z tetradec dienyl CoA + H+ + NADPH <-> 3 hydroxy 5Z 8Z tetradecedienyl CoA + NADP+  (cytosol)
   Genes: k141_198_58

26. R hydroxy acyl CoA thioesterase  C142
   3 hydroxy 5Z 8Z tetradecedienyl CoA + H2O -> 3 hydroxy 5Z 8Z tetradecedienic acid + CoA + H+  (cytosol)

27. R 3 Hydroxyacid Acyl CoA Synthetase  C142
   3 hydroxy 5Z 8Z tetradecedienic acid + ATP + CoA -> 3 hydroxy 5Z 8Z tetradecedienyl CoA + AMP + Diphosphate  (cytosol)
   Genes: k141_41_8

28. 3R  3 Hydroxyacyl CoANADP oxidoreductase, EC 1.1.1.36
   3-Oxohexanoyl-CoA + H+ + NADPH <-> (R)-Hydroxyhexanoyl-CoA + NADP+  (cytosol)
   Genes: k141_198_58

29. R hydroxy acyl CoA thioesterase  C60
   (R)-Hydroxyhexanoyl-CoA + H2O -> 3 hydroxyhexanoic acid + CoA + H+  (cytosol)

30. R 3 Hydroxyacid Acyl CoA Synthetase  C60
   3 hydroxyhexanoic acid + ATP + CoA -> (R)-Hydroxyhexanoyl-CoA + AMP + Diphosphate  (cytosol)
   Genes: k141_41_8

31. 3R  3 Hydroxyacyl CoANADP oxidoreductase
   3 oxoheptanoyl CoA + H+ + NADPH <-> 3 Hydroxyheptanoyl CoA + NADP+  (cytosol)
   Genes: k141_198_58

32. R hydroxy acyl CoA thioesterase  C70
   3 Hydroxyheptanoyl CoA + H2O -> 3 hydroxyheptanoic acid + CoA + H+  (cytosol)

33. R 3 Hydroxyacid Acyl CoA Synthetase  C70
   3 hydroxyheptanoic acid + ATP + CoA -> 3 Hydroxyheptanoyl CoA + AMP + Diphosphate  (cytosol)
   Genes: k141_41_8

34. 3R  3 Hydroxyacyl CoANADP oxidoreductase
   3 Oxononanoyl CoA + H+ + NADPH <-> 3 Hydroxynonanoyl CoA + NADP+  (cytosol)
   Genes: k141_198_58

35. R  Hydroxyacyl CoANADP oxidoreductase
   3 Oxophenyldecanoyl CoA + H+ + NADPH <-> 3 Hydroxyphenyldecanoyl CoA + NADP+  (cytosol)
   Genes: k141_198_58

36. R hydroxy phenyl acyl CoA thioesterase  Phenyl C100
   3 Hydroxyphenyldecanoyl CoA + H2O -> 3 Hydroxy 10 phenyldecanoic acid + CoA + H+  (cytosol)

37. R 3 Hydroxyacid Acyl CoA Synthetase  Phenyl C100
   3 Hydroxy 10 phenyldecanoic acid + ATP + CoA -> 3 Hydroxyphenyldecanoyl CoA + AMP + Diphosphate  (cytosol)
   Genes: k141_41_8

38. R  Hydroxyacyl CoANADP oxidoreductase
   3 Oxophenylbutanoyl CoA + H+ + NADPH <-> 3 Hydroxyphenylbutanoyl CoA + NADP+  (cytosol)
   Genes: k141_198_58

39. R hydroxy phenyl acyl CoA thioesterase  Phenyl C40
   3 Hydroxyphenylbutanoyl CoA + H2O -> 3 Hydroxyphenylbutanoic acid + CoA + H+  (cytosol)

40. R 3 Hydroxyacid Acyl CoA Synthetase  Phenyl C40
   3 Hydroxyphenylbutanoic acid + ATP + CoA -> 3 Hydroxyphenylbutanoyl CoA + AMP + Diphosphate  (cytosol)
   Genes: k141_41_8

41. R  Hydroxyacyl CoANADP oxidoreductase
   3 Oxophenylpentanoyl CoA + H+ + NADPH <-> 3 Hydroxyphenylpentanoyl CoA + NADP+  (cytosol)
   Genes: k141_198_58

42. R hydroxy phenyl acyl CoA thioesterase  Phenyl C50
   3 Hydroxyphenylpentanoyl CoA + H2O -> 3 Hydroxy 5 phenylpentanoic acic + CoA + H+  (cytosol)

43. R 3 Hydroxyacid Acyl CoA Synthetase  Phenyl C50
   3 Hydroxy 5 phenylpentanoic acic + ATP + CoA -> 3 Hydroxyphenylpentanoyl CoA + AMP + Diphosphate  (cytosol)
   Genes: k141_41_8

44. R  Hydroxyacyl CoANADP oxidoreductase
   3 Oxophenylhexanoyl CoA + H+ + NADPH <-> 3 Hydroxyphenylhexanoyl CoA + NADP+  (cytosol)
   Genes: k141_198_58

45. R hydroxy phenyl acyl CoA thioesterase  Phenyl C60
   3 Hydroxyphenylhexanoyl CoA + H2O -> 3 Hydroxy 6 phenylhexanoic acid + CoA + H+  (cytosol)

46. R 3 Hydroxyacid Acyl CoA Synthetase  Phenyl C60
   3 Hydroxy 6 phenylhexanoic acid + ATP + CoA -> 3 Hydroxyphenylhexanoyl CoA + AMP + Diphosphate  (cytosol)
   Genes: k141_41_8

47. R  Hydroxyacyl CoANADP oxidoreductase
   3 Oxophenylheptanoyl CoA + H+ + NADPH <-> 3 Hydroxyphenylheptanoyl CoA + NADP+  (cytosol)
   Genes: k141_198_58

48. R hydroxy phenyl acyl CoA thioesterase  Phenyl C70
   3 Hydroxyphenylheptanoyl CoA + H2O -> 3 Hydroxy 7 phenylheptanoic acid + CoA + H+  (cytosol)

49. R 3 Hydroxyacid Acyl CoA Synthetase  Phenyl C70
   3 Hydroxy 7 phenylheptanoic acid + ATP + CoA -> 3 Hydroxyphenylheptanoyl CoA + AMP + Diphosphate  (cytosol)
   Genes: k141_41_8

50. R  Hydroxyacyl CoANADP oxidoreductase
   3 Oxophenyloctanoyl CoA + H+ + NADPH <-> 3 Hydroxyphenyloctanoyl CoA + NADP+  (cytosol)
   Genes: k141_198_58

51. R hydroxy phenyl acyl CoA thioesterase  Phenyl C80
   3 Hydroxyphenyloctanoyl CoA + H2O -> 3 Hydroxy 8 phenyloctanoic acid + CoA + H+  (cytosol)

52. R 3 Hydroxyacid Acyl CoA Synthetase  Phenyl C80
   3 Hydroxy 8 phenyloctanoic acid + ATP + CoA -> 3 Hydroxyphenyloctanoyl CoA + AMP + Diphosphate  (cytosol)
   Genes: k141_41_8

53. R  Hydroxyacyl CoANADP oxidoreductase
   3 Oxophenylnonanoyl CoA + H+ + NADPH <-> 3 Hydroxyphenylnonanoyl CoA + NADP+  (cytosol)
   Genes: k141_198_58

54. R hydroxy phenyl acyl CoA thioesterase  Phenyl C90
   3 Hydroxyphenylnonanoyl CoA + H2O -> 3 Hydroxy 9 phenylnonanoic acid + CoA + H+  (cytosol)

55. R 3 Hydroxyacid Acyl CoA Synthetase  Phenyl C90
   3 Hydroxy 9 phenylnonanoic acid + ATP + CoA -> 3 Hydroxyphenylnonanoyl CoA + AMP + Diphosphate  (cytosol)
   Genes: k141_41_8

56. R  Hydroxyacyl CoANADP oxidoreductase
   3 Oxo 6 acetylthiohexanoyl CoA + H+ + NADPH <-> 3 Hydroxy 6 acetylthiohexanoyl CoA + NADP+  (cytosol)
   Genes: k141_198_58

57. R hydroxy acetylthio acyl CoA thioesterase  Acetylthio C60
   3 Hydroxy 6 acetylthiohexanoyl CoA + H2O -> 3 Hydroxy 6acetylthiohexanoic acid + CoA + H+  (cytosol)

58. R 3 Hydroxyacid Acyl CoA Synthetase  Acetylthio C60
   3 Hydroxy 6acetylthiohexanoic acid + ATP + CoA -> 3 Hydroxy 6 acetylthiohexanoyl CoA + AMP + Diphosphate  (cytosol)
   Genes: k141_41_8

59. R 3 Hydroxyacid Acyl CoA Synthetase  C101
   3 Hydroxy 4Z decenic acid + ATP + CoA -> 3 Hydroxy 4Z decenoyl CoA + AMP + Diphosphate  (cytosol)
   Genes: k141_41_8

60. R hydroxy phenyl acyl CoA thioesterase  C101
   3 Hydroxy 4Z decenoyl CoA + H2O -> 3 Hydroxy 4Z decenic acid + CoA + H+  (cytosol)

61. R 3 Hydroxyacid Acyl CoA Synthetase  C160
   3 Hydroxyhexadecanoic acid + ATP + CoA -> 3 Hydroxyhexadecanoyl CoA + AMP + Diphosphate  (cytosol)
   Genes: k141_41_8

62. R hydroxy acyl CoA thioesterase  C160
   3 Hydroxyhexadecanoyl CoA + H2O -> 3 Hydroxyhexadecanoic acid + CoA + H+  (cytosol)

63. R 3 Hydroxyacid Acyl CoA Synthetase  C50
   3 Hydroxypentanoic acid + ATP + CoA -> 3 Hydroxpypentoyl CoA + AMP + Diphosphate  (cytosol)
   Genes: k141_41_8

64. R hydroxy acyl CoA thioesterase  C50
   3 Hydroxpypentoyl CoA + H2O -> 3 Hydroxypentanoic acid + CoA + H+  (cytosol)

65. R 3 Hydroxyacid Acyl CoA Synthetase  Acetylthio C40
   3 Hydroxy 4 acetylthiobutanoic acid + ATP + CoA -> 3 Hydroxy 4 acetylthiobutanyl CoA + AMP + Diphosphate  (cytosol)
   Genes: k141_41_8

66. R hydroxy acetylthio acyl CoA thioesterase  Acetylthio C40
   3 Hydroxy 4 acetylthiobutanyl CoA + H2O -> 3 Hydroxy 4 acetylthiobutanoic acid + CoA + H+  (cytosol)

Subsystem: PHAs Metabolism